Cardiolipin Biosynthesis CL(14:0/a-15:0/i-22:0/i-24:0) (PW204403)

Organism: Homo sapiens
Category: Metabolic

Reactions among these elements
1. Dihydroxyacetone phosphate + NADH => Glycerol 3-phosphate + NAD; catalyst: Glycerol-3-phosphate dehydrogenase [NAD(+)], cytoplasmic (GPD1)
2. Tetradecanoyl-CoA  + Glycerol 3-phosphate => Coenzyme A + LysoPA(14:0/0:0); catalyst: Glycerol-3-phosphate acyltransferase (GPAM), glycerol-3-phosphate acyltransferase

Proteins
Glycerol-3-phosphate dehydrogenase [NAD(+)], cytoplasmic (GPD1, P21695); 1-Acyl-sn-glycerol-3-phosphate acyltransferase epsilon (AGPAT5, Q9NUQ2); Phosphatidate cytidylyltransferase 2 (CDS2, O95674); CDP-diacylglycerol--glycerol-3-phosphate 3-phosphatidyltransferase, mitochondrial (PGS1, Q32NB8); Phosphatidylglycerophosphatase and protein-tyrosine phosphatase 1 (PTPMT1, Q8WUK0); Cardiolipin synthase (CRLS1, Q9UJA2); Glycerol-3-phosphate acyltransferase

Genes in the diagram
GPAM

Metabolites
Anteisopentadecanoyl-CoA; CDP-DG(i-22:0/i-24:0); Coenzyme A; Cytidine monophosphate; Cytidine triphosphate; Dihydroxyacetone phosphate; Glycerol 3-phosphate; Hydrogen Ion; LysoPA(14:0/0:0); NAD; NADH; PG(16:0/16:0); Phosphate; Pyrophosphate; Tetradecanoyl-CoA ; Water

Description
Cardiolipin (CL) is an important component of the inner mitochondrial membrane where it constitutes about 20% of the total lipid composition. It is essential for the optimal function of numerous enzymes that are involved in mitochondrial energy metabolism (Wikipedia). Cardiolipin biosynthesis occurs mainly in the mitochondria, but there also exists an alternative synthesis route for CDP-diacylglycerol that takes place in the endoplasmic reticulum. This second route may supplement this pathway. All membrane-localized enzymes are coloured dark green in the image. First, dihydroxyacetone phosphate (or glycerone phosphate) from glycolysis is used by the cytosolic enzyme glycerol-3-phosphate dehydrogenase [NAD(+)] to synthesize sn-glycerol 3-phosphate. Second, the mitochondrial outer membrane enzyme glycerol-3-phosphate acyltransferase esterifies an acyl-group to the sn-1 position of sn-glycerol 3-phosphate to form 1-acyl-sn-glycerol 3-phosphate (lysophosphatidic acid or LPA). Third, the enzyme 1-acyl-sn-glycerol-3-phosphate acyltransferase converts LPA into phosphatidic acid (PA or 1,2-diacyl-sn-glycerol 3-phosphate) by esterifying an acyl-group to the sn-2 position of the glycerol backbone. PA is then transferred to the inner mitochondrial membrane to continue cardiolipin synthesis. Fourth, magnesium-dependent phosphatidate cytidylyltransferase catalyzes the conversion of PA into CDP-diacylglycerol. Fifth, CDP-diacylglycerol--glycerol-3-phosphate 3-phosphatidyltransferase synthesizes phosphatidylglycerophosphate (PGP). Sixth, phosphatidylglycerophosphatase and protein-tyrosine phosphatase dephosphorylates PGP to form phosphatidylglycerol (PG). Last, cardiolipin synthase catalyzes the synthesis of cardiolipin by transferring a phosphatidyl group from a second CDP-diacylglycerol to PG. It requires a divalent metal cation cofactor.

References
PMID 16678169, PMID 21173190, PMID 22409430, PMID 18238778